Naphthalene degradation in Nitrosomonas eutropha (strain C91)
Subsystem of Path2Models BMID000000140974, a genome-scale metabolic model of Nitrosomonas eutropha (strain C91). It holds 2 reactions and 1 gene.
The model assigns no subsystems; reactions are grouped by the KEGG pathway of their KEGG reaction, so a group may be only a fragment of its pathway. Arrows are two-way because the pipeline did not curate directions.

1. 1-hydroxymethylnaphthalene:NAD+ oxidoreductase (MNXR16994_i), EC 1.1.1.1
   H(+) + NADH(2-) + 1-naphthaldehyde ⇌ (1-naphthyl)methanol + NAD(+)  (intracellular)
   Genes: Neut_1385

2. (2-naphthyl)methanol:NAD+ oxidoreductase (MNXR12173_i), EC 1.1.1.1, 1.1.1.90
   H(+) + NADH(2-) + 2-naphthaldehyde ⇌ (2-naphthyl)methanol + NAD(+)  (intracellular)
   Genes: Neut_1385